Cardiolipin Biosynthesis CL(8:0/11:0/a-17:0/21:0) (SMP0228565)

Organism: Homo sapiens
Category: Metabolite Pathway / Metabolic

Reactions among these elements
1. Dihydroxyacetone phosphate + NADH => Glycerol 3-phosphate + NAD; enzyme: Glycerol-3-phosphate dehydrogenase [NAD(+)], cytoplasmic (GPD1)
2. Octanoyl-CoA + Glycerol 3-phosphate => Coenzyme A + LysoPA(8:0/0:0); enzyme: Glycerol-3-phosphate acyltransferase (GPAM)

Proteins
Glycerol-3-phosphate dehydrogenase [NAD(+)], cytoplasmic (GPD1, P21695); 1-Acyl-sn-glycerol-3-phosphate acyltransferase epsilon (AGPAT5, Q9NUQ2); Phosphatidate cytidylyltransferase 2 (CDS2, O95674); CDP-diacylglycerol--glycerol-3-phosphate 3-phosphatidyltransferase, mitochondrial (PGS1, Q32NB8); Phosphatidylglycerophosphatase and protein-tyrosine phosphatase 1 (PTPMT1, Q8WUK0); Cardiolipin synthase (CRLS1, Q9UJA2); Glycerol-3-phosphate acyltransferase

Genes in the diagram
GPAM

Metabolites
Coenzyme A; Cytidine monophosphate; Cytidine triphosphate; Dihydroxyacetone phosphate; Glycerol 3-phosphate; Hydrogen Ion; LysoPA(8:0/0:0); NAD; NADH; Octanoyl-CoA; PG(16:0/16:0); Phosphate; Pyrophosphate; Undecanoyl-CoA; Water

Summary
Cardiolipin (CL) is an important component of the inner mitochondrial membrane where it constitutes about 20% of the total lipid composition. It is essential for the optimal function of numerous enzymes that are involved in mitochondrial energy metabolism (Wikipedia). Cardiolipin biosynthesis occurs mainly in the mitochondria, but there also exists an alternative synthesis route for CDP-diacylglycerol that takes place in the endoplasmic reticulum. This second route may supplement this pathway. All membrane-localized enzymes are coloured dark green in the image. First, dihydroxyacetone phosphate (or glycerone phosphate) from glycolysis is used by the cytosolic enzyme glycerol-3-phosphate dehydrogenase [NAD(+)] to synthesize sn-glycerol 3-phosphate. Second, the mitochondrial outer membrane enzyme glycerol-3-phosphate acyltransferase esterifies an acyl-group to the sn-1 position of sn-glycerol 3-phosphate to form 1-acyl-sn-glycerol 3-phosphate (lysophosphatidic acid or LPA). Third, the enzyme 1-acyl-sn-glycerol-3-phosphate acyltransferase converts LPA into phosphatidic acid (PA or 1,2-diacyl-sn-glycerol 3-phosphate) by esterifying an acyl-group to the sn-2 position of the glycerol backbone. PA is then transferred to the inner mitochondrial membrane to continue cardiolipin synthesis. Fourth, magnesium-dependent phosphatidate cytidylyltransferase catalyzes the conversion of PA into CDP-diacylglycerol. Fifth, CDP-diacylglycerol--glycerol-3-phosphate 3-phosphatidyltransferase synthesizes phosphatidylglycerophosphate (PGP). Sixth, phosphatidylglycerophosphatase and protein-tyrosine phosphatase dephosphorylates PGP to form phosphatidylglycerol (PG). Last, cardiolipin synthase catalyzes the synthesis of cardiolipin by transferring a phosphatidyl group from a second CDP-diacylglycerol to PG. It requires a divalent metal cation cofactor.

References
PMID 16678169, PMID 21173190, PMID 22409430, PMID 16460752, PMID 24549054, PMID 7772607, PMID 14702039, PMID 17974005